One subsystem of AGORA2 Aggregatibacter aphrophilus W10433, a genome-scale metabolic model of Aggregatibacter aphrophilus W10433, version 2.01: 12 reactions and 13 genes.

1. 3,4-Dihydroxy-2-butanone-4-phosphate synthase, EC 4.1.99.12
   D-ribulose 5-phosphate(2-) → 3,4-dihydroxy-2-butanone 4-phosphate + Formate + H+  (cytosol)
   Genes: Aggregatibacter_aphrophilus_W10433__.RAST.CDS.391 and Aggregatibacter_aphrophilus_W10433__.RAST.CDS.1490

2. riboflavin synthase, EC 2.5.1.9
   4-(1-D-Ribitylamino)-5-aminouracil + 3,4-dihydroxy-2-butanone 4-phosphate → 6,7-Dimethyl-8-(1-D-ribityl)lumazine + 2 H2O + phosphate  (cytosol)
   Genes: Aggregatibacter_aphrophilus_W10433__.RAST.CDS.1546

3. riboflavin synthase, EC 2.5.1.9
   2 6,7-Dimethyl-8-(1-D-ribityl)lumazine → 4-(1-D-Ribitylamino)-5-aminouracil + Riboflavin  (cytosol)
   Genes: Aggregatibacter_aphrophilus_W10433__.RAST.CDS.1748

4. Riboflavin Kinase, EC 2.7.1.26
   ATP + Riboflavin → ADP + FMN + H+  (cytosol)
   Genes: Aggregatibacter_aphrophilus_W10433__.RAST.CDS.884 and Aggregatibacter_aphrophilus_W10433__.RAST.CDS.884

5. FMN Adenylyltransferase, EC 2.7.7.2
   ATP + FMN + H+ → FAD + Diphosphate  (cytosol)
   Genes: Aggregatibacter_aphrophilus_W10433__.RAST.CDS.884 and Aggregatibacter_aphrophilus_W10433__.RAST.CDS.884

6. Ferroxidase, EC 1.16.3.1
   4 Fe2+ + 4 H+ + O2 → 4 Fe3+ + 2 H2O  (cytosol)
   Genes: Aggregatibacter_aphrophilus_W10433__.RAST.CDS.1145 or Aggregatibacter_aphrophilus_W10433__.RAST.CDS.2041

7. GTP cyclohydrolase II, EC 3.5.4.25
   GTP + 3 H2O → 2,5-Diamino-6-hydroxy-4-(5-phosphoribosylamino)-pyrimidine + Formate + 2 H+ + Diphosphate  (cytosol)
   Genes: Aggregatibacter_aphrophilus_W10433__.RAST.CDS.1490

8. diaminohydroxyphosphoribosylaminopyrimidine deaminase, EC 3.5.4.26
   2,5-Diamino-6-hydroxy-4-(5-phosphoribosylamino)-pyrimidine + H2O + H+ → 5-Amino-6-(5-phosphoribosylamino)uracil + Ammonium  (cytosol)
   Genes: Aggregatibacter_aphrophilus_W10433__.RAST.CDS.1916 and Aggregatibacter_aphrophilus_W10433__.RAST.CDS.1916

9. 5-amino-6-(5-phosphoribosylamino)uracil reductase, EC 1.1.1.193
   5-Amino-6-(5-phosphoribosylamino)uracil + H+ + NADPH → 5-Amino-6-(5-phosphoribitylamino)uracil + NADP+  (cytosol)
   Genes: Aggregatibacter_aphrophilus_W10433__.RAST.CDS.1916

10. pyrimidine phosphatase, EC 3.1.3.-
   5-Amino-6-(5-phosphoribitylamino)uracil + H2O → 4-(1-D-Ribitylamino)-5-aminouracil + phosphate  (cytosol)

11. GTP diphosphokinase, EC 2.7.6.5
   ATP + GTP → AMP + Guanosine 3-diphosphate 5-triphosphate + H+  (cytosol)
   Genes: Aggregatibacter_aphrophilus_W10433__.RAST.CDS.204 or Aggregatibacter_aphrophilus_W10433__.RAST.CDS.2225

12. 5-Nucleotidase (dTMP), EC 3.1.3.35, 3.1.3.5, 3.1.3.89
   H2O + NMN → phosphate + N-Ribosylnicotinamide  (cytosol)
   Genes: (Aggregatibacter_aphrophilus_W10433__.RAST.CDS.1129 or Aggregatibacter_aphrophilus_W10433__.RAST.CDS.17) or Aggregatibacter_aphrophilus_W10433__.RAST.CDS.616

Subsystem: Vitamin B2 metabolism